Tyrosine, Tryptophan, and Phenylalanine Metabolism in Atopobium minutum DSM 20586
Subsystem of EMBL GEMs Atopobium minutum DSM 20586, a genome-scale metabolic model of Atopobium minutum DSM 20586. It holds 13 reactions and 10 genes.
The model file names no subsystems; reactions are grouped by the subsystem or pathway that their identifiers have in BiGG, VMH, KEGG or MetaCyc, so a group may be only a fragment of its pathway.

reaction | equation | compartment | EC | gene rule | PMID
3-deoxy-D-arabino-heptulosonate 7-phosphate synthetase | D-Erythrose 4-phosphate + H2O + Phosphoenolpyruvate => 2-Dehydro-3-deoxy-D-arabino-heptonate 7-phosphate + Phosphate | cytosol | 2.5.1.54 | WP_002563233.1 | -
3-dehydroquinate synthase | 2-Dehydro-3-deoxy-D-arabino-heptonate 7-phosphate => 3-Dehydroquinate + Phosphate | cytosol | 4.2.3.4 | WP_002563754.1 | -
3-dehydroquinate dehydratase, irreversible | 3-Dehydroquinate => 3-Dehydroshikimate + H2O | cytosol | 4.2.1.10 | WP_002563759.1 | -
Shikimate dehydrogenase | 3-Dehydroshikimate + H+ + NADPH <=> NADP+ + Shikimate | cytosol | 1.1.1.282 | WP_002563758.1 | -
Shikimate kinase | ATP + Shikimate => ADP + H+ + Shikimate 5-phosphate | cytosol | 2.7.1.71 | WP_002563471.1 | -
3-phosphoshikimate 1-carboxyvinyltransferase | Phosphoenolpyruvate + Shikimate 5-phosphate <=> 5-O-(1-Carboxyvinyl)-3-phosphoshikimate + Phosphate | cytosol | 2.5.1.19 | WP_002563755.1 | -
Chorismate synthase | 5-O-(1-Carboxyvinyl)-3-phosphoshikimate => Chorismate + Phosphate | cytosol | 4.2.3.5 | WP_002563756.1 | -
Chorismate mutase | Chorismate => Prephenate | cytosol | 5.4.99.5 | WP_002563757.1 | -
Prephenate dehydrogenase | NAD+ + Prephenate => 3-(4-Hydroxyphenyl)pyruvate + CO2 + NADH | cytosol | 1.3.1.12 | WP_002563753.1 | -
Tyrosine transaminase | 2-Oxoglutarate + L-Tyrosine <=> 3-(4-Hydroxyphenyl)pyruvate + L-Glutamate | cytosol | 2.6.1.1, 2.6.1.5, 2.6.1.57 | WP_002563102.1 | -
Phenylalanine transaminase | 2-Oxoglutarate + L-Phenylalanine <=> L-Glutamate + Phenylpyruvate | cytosol | 2.6.1.9 | WP_002563102.1 | -
Prephenate dehydratase | H+ + Prephenate => CO2 + H2O + Phenylpyruvate | cytosol | 4.2.1.91 | WP_002563757.1 | -
Indolepyruvate ferredoxin oxidoreductase | CoA + Indolepyruvate + Ferredoxin (oxidized form 4:2) <=> CO2 + H+ + Ferredoxin (reduced form 4:2) + S-2-(indol-3-yl)acetyl-CoA | cytosol | - | - | -

Genes: WP_002563757.1, WP_002563756.1, WP_002563233.1, WP_002563754.1, WP_002563759.1, WP_002563102.1, WP_002563753.1, WP_002563755.1, WP_002563758.1, WP_002563471.1